Pentose phosphate pathway in Nostoc sp. PCC 7107
Subsystem of Nostoc_sp__PCC_7107_net_KBase_model (jackmeersman/ComputationalBiologyResearch), a genome-scale metabolic model of Nostoc sp. PCC 7107. It holds 15 reactions and 22 genes.
The model file names no subsystems; reactions are grouped by the subsystem or pathway that their identifiers have in BiGG, VMH, KEGG or MetaCyc, so a group may be only a fragment of its pathway.

- 2-Keto-3-deoxy-6-phosphogluconate <-> Pyruvate + Glyceraldehyde3-phosphate in the cytosol_0. 2 dehydro 3 deoxy D gluconate 6 phosphate D glyceraldehyde 3 phosphate lyase (EC 4.1.2.-, 4.1.2.14), encoded by (kb|g.26316.CDS.1570) and (kb|g.26316.CDS.1570).
- Glyceraldehyde3-phosphate + Sedoheptulose7-phosphate <-> D-fructose-6-phosphate + D-Erythrose4-phosphate in the cytosol_0. sedoheptulose 7 phosphate D glyceraldehyde 3 phosphate glyceronetransferase (EC 2.2.1.2), encoded by kb|g.26316.CDS.2175 or kb|g.26316.CDS.2565 or kb|g.26316.CDS.4318.
- deoxyribose-5-phosphate <-> Acetaldehyde + Glyceraldehyde3-phosphate in the cytosol_0. 2 deoxy D ribose 5 phosphate acetaldehyde lyase D glyceraldehyde 3 phosphate forming (EC 4.1.2.4), encoded by kb|g.26316.CDS.2155.
- Glyceraldehyde3-phosphate + Sedoheptulose7-phosphate <-> ribose-5-phosphate + D-Xylulose5-phosphate in the cytosol_0. Sedoheptulose 7 phosphate D glyceraldehyde 3 phosphate glycolaldehyde transferase (EC 2.2.1.1), encoded by kb|g.26316.CDS.2147 or kb|g.26316.CDS.3322.
- ribose-5-phosphate <-> D-Ribulose5-phosphate in the cytosol_0. D ribose 5 phosphate aldose ketose isomerase (EC 5.3.1.6), encoded by kb|g.26316.CDS.1938.
- D-Ribulose5-phosphate <-> D-Xylulose5-phosphate in the cytosol_0. D-Ribulose-5-phosphate 3-epimerase (EC 5.1.3.1), encoded by ((kb|g.26316.CDS.4137)) or ((kb|g.26316.CDS.1607)).
- Phosphate + D-Xylulose5-phosphate -> H2O + Glyceraldehyde3-phosphate + Acetylphosphate in the cytosol_0. D Xylulose 5 phosphate D glyceraldehyde 3 phosphate lyase adding phosphate acetyl phosphate forming (EC 4.1.2.22, 4.1.2.9), encoded by kb|g.26316.CDS.5301 or kb|g.26316.CDS.4406 or kb|g.26316.CDS.5650.
- ATP + D-Ribose <-> ADP + H+ + ribose-5-phosphate in the cytosol_0. ATP:D-ribose 5-phosphotransferase (EC 2.7.1.15), encoded by kb|g.26316.CDS.307 or kb|g.26316.CDS.3195.
- ATP + ribose-5-phosphate <-> AMP + H+ + PRPP in the cytosol_0. ATP D ribose 5 phosphate diphosphotransferase (EC 2.7.6.1), encoded by kb|g.26316.CDS.3779.
- Ribose 1-phosphate <-> ribose-5-phosphate in the cytosol_0. D-Ribose 1,5-phosphomutase (EC 5.4.2.2, 5.4.2.7), encoded by kb|g.26316.CDS.2525 or kb|g.26316.CDS.4843.
- ADP + H+ + deoxyribose-5-phosphate <-> ATP + Thyminose in the cytosol_0. Deoxyribokinase (EC 2.7.1.15), encoded by kb|g.26316.CDS.307 or kb|g.26316.CDS.3195.
- ATP + GLCN <-> ADP + H+ + 6-Phospho-D-gluconate in the cytosol_0. ATP:D-Gluconate 6-phosphotransferase (EC 2.7.1.12), encoded by ((kb|g.26316.CDS.1717)) or ((kb|g.26316.CDS.1717)).
- NADP + 6-Phospho-D-gluconate -> NADPH + CO2 + D-Ribulose5-phosphate in the cytosol_0. 6-Phospho-D-gluconate:NADP+ 2-oxidoreductase (decarboxylating) (EC 1.1.1.351, 1.1.1.44), encoded by kb|g.26316.CDS.2539.
- NADP + beta-D-Glucose 6-phosphate <-> NADPH + H+ + 6-phospho-D-glucono-1-5-lactone in the cytosol_0. beta-D-Glucose-6-phosphate:NADP+ 1-oxoreductase (EC 1.1.1.49), encoded by kb|g.26316.CDS.2592.
- H2O + 6-phospho-D-glucono-1-5-lactone -> H+ + 6-Phospho-D-gluconate in the cytosol_0. 6-Phospho-D-glucono-1,5-lactone lactonohydrolase (EC 3.1.1.31), encoded by kb|g.26316.CDS.3894.

Genes: kb|g.26316.CDS.1570, kb|g.26316.CDS.1938, kb|g.26316.CDS.307, kb|g.26316.CDS.3195, kb|g.26316.CDS.4137, kb|g.26316.CDS.1607, kb|g.26316.CDS.3894, kb|g.26316.CDS.2175, kb|g.26316.CDS.2565, kb|g.26316.CDS.4318, kb|g.26316.CDS.2155, kb|g.26316.CDS.3779, kb|g.26316.CDS.2539, kb|g.26316.CDS.5301, kb|g.26316.CDS.4406, kb|g.26316.CDS.5650, kb|g.26316.CDS.2147, kb|g.26316.CDS.3322, kb|g.26316.CDS.1717, kb|g.26316.CDS.2592, kb|g.26316.CDS.2525, kb|g.26316.CDS.4843